# Biosynthesis of cofactors - Methanobacterium sp. MZ-A1
KEGG pathway metn01240
Organism: Methanobacterium sp. MZ-A1 (Prokaryotes > Archaea > Methanobacteriota > Methanobacterium)
The steps and any description are KEGG's general ones. This genome's genes are matched to them by orthology.
Class: Pathway map

Cobalamin biosynthesis, anaerobic, uroporphyrinogen III => sirohydrochlorin => cobyrinate a,c-diamide (module M00924, complete in this genome):
(1) Uroporphyrinogen III => Precorrin 2. 2 S-Adenosyl-L-methionine + Uroporphyrinogen III <=> 2 S-Adenosyl-L-homocysteine + Precorrin 2 (R03194, EC 2.1.1.107). Catalysed by uroporphyrin-III C-methyltransferase: BK008_08880.
(2) Precorrin 2 => Sirohydrochlorin. Precorrin 2 + NAD+ <=> Sirohydrochlorin + NADH + H+ (R03947, EC 1.3.1.76). Catalysed by precorrin-2 dehydrogenase: BK008_06410.
(3) Sirohydrochlorin => Cobalt-sirohydrochlorin. Sirohydrochlorin + Cobalt ion <=> Cobalt-sirohydrochlorin + 2 H+ (R05807, EC 4.99.1.3). Catalysed by sirohydrochlorin cobalto/nickelchelatase: BK008_04595.
(4) Cobalt-sirohydrochlorin => Cobalt-factor III. Cobalt-sirohydrochlorin + S-Adenosyl-L-methionine <=> Cobalt-factor III + S-Adenosyl-L-homocysteine (R05808, EC 2.1.1.151). Catalysed by precorrin-2/cobalt-factor-2 C20-methyltransferase: BK008_04825.
(5) Cobalt-factor III => Cobalt-precorrin 4. S-Adenosyl-L-methionine + Cobalt-factor III + Reduced acceptor <=> S-Adenosyl-L-homocysteine + Cobalt-precorrin 4 + Acceptor (R11580, EC 2.1.1.272). Catalysed by precorrin-3B C17-methyltransferase / cobalt-factor III methyltransferase: BK008_05120.
(6) Cobalt-precorrin 4 => Cobalt-precorrin 5A. Cobalt-precorrin 4 + S-Adenosyl-L-methionine <=> Cobalt-precorrin 5A + S-Adenosyl-L-homocysteine (R05810, EC 2.1.1.271). Catalysed by precorrin-4/cobalt-precorrin-4 C11-methyltransferase: BK008_00060.
(7) Cobalt-precorrin 5A => Cobalt-precorrin 5B. Cobalt-precorrin 5A + H2O <=> Cobalt-precorrin 5B + Acetaldehyde (R07772, EC 3.7.1.12). Catalysed by cobalt-precorrin 5A hydrolase: BK008_05150.
(8) Cobalt-precorrin 5B => Cobalt-precorrin 6. Cobalt-precorrin 5B + S-Adenosyl-L-methionine <=> Cobalt-precorrin 6 + S-Adenosyl-L-homocysteine (R07773, EC 2.1.1.195). Catalysed by cobalt-precorrin-5B (C1)-methyltransferase: BK008_09050.
(9) Cobalt-precorrin 6 => Cobalt-dihydro-precorrin 6. Cobalt-precorrin 6 + NADH + H+ <=> Cobalt-dihydro-precorrin 6 + NAD+ (R05812, EC 1.3.1.106). Catalysed by precorrin-6A/cobalt-precorrin-6A reductase: BK008_08205.
(10) Cobalt-dihydro-precorrin 6 => Cobalt-precorrin 7. Cobalt-dihydro-precorrin 6 + S-Adenosyl-L-methionine <=> Cobalt-precorrin 7 + S-Adenosyl-L-homocysteine + CO2 (R07774, EC 2.1.1.196). Catalysed by cobalt-precorrin-6B (C15)-methyltransferase: BK008_11720.
(11) Cobalt-precorrin 7 => Cobalt-precorrin 8. Cobalt-precorrin 7 + S-Adenosyl-L-methionine <=> Cobalt-precorrin 8 + S-Adenosyl-L-homocysteine (R07775, EC 2.1.1.289). Catalysed by cobalt-precorrin-7 (C5)-methyltransferase: BK008_05645.
(12) Cobalt-precorrin 8 <=> Cobyrinate (R05814, EC 5.4.99.60). Catalysed by precorrin-8X/cobalt-precorrin-8 methylmutase: cbiC (BK008_08805).
(13) Cobyrinate => Cob(II)yrinate a,c diamide. Cobyrinate + 2 L-Glutamine + 2 ATP + 2 H2O <=> Cob(II)yrinate a,c diamide + 2 L-Glutamate + 2 ADP + 2 Orthophosphate (R05815, EC 6.3.5.11). Catalysed by cobyrinic acid a,c-diamide synthase: BK008_05375.

2-Oxocarboxylic acid chain extension, 2-oxoglutarate => 2-oxoadipate => 2-oxopimelate => 2-oxosuberate (module M00608, complete in this genome):
(1) 2-Oxoglutarate + Acetyl-CoA => (R)-2-Hydroxybutane-1,2,4-tricarboxylate. Acetyl-CoA + H2O + 2-Oxoglutarate <=> (R)-2-Hydroxybutane-1,2,4-tricarboxylate + CoA (R00271, EC 2.3.3.14). Catalysed by methanogen homocitrate synthase: aksA (BK008_07190).
(2) (R)-2-Hydroxybutane-1,2,4-tricarboxylate => (Z)-But-1-ene-1,2,4-tricarboxylate. (R)-2-Hydroxybutane-1,2,4-tricarboxylate <=> (Z)-But-1-ene-1,2,4-tricarboxylate + H2O (R03444, EC 4.2.1.114). Catalysed by methanogen homoaconitase large subunit: BK008_07185; methanogen homoaconitase small subunit: BK008_09225.
(3) (Z)-But-1-ene-1,2,4-tricarboxylate => Homoisocitrate. Homoisocitrate <=> (Z)-But-1-ene-1,2,4-tricarboxylate + H2O (R04371, EC 4.2.1.114). Catalysed by methanogen homoaconitase large subunit: BK008_07185; methanogen homoaconitase small subunit: BK008_09225.
- Alternative to steps 2-3: (R)-2-Hydroxybutane-1,2,4-tricarboxylate <=> Homoisocitrate (R09720, EC 4.2.1.114). Catalysed by methanogen homoaconitase large subunit: BK008_07185; methanogen homoaconitase small subunit: BK008_09225.
(4) Homoisocitrate => 2-Oxoadipate. Homoisocitrate + NAD+ <=> 2-Oxoadipate + CO2 + NADH + H+ (R01934, EC 1.1.1.87). Catalysed by methanogen homoisocitrate dehydrogenase: BK008_01565.
(5) 2-Oxoadipate + Acetyl-CoA => (R)-(Homo)2-citrate. 2-Oxoadipate + Acetyl-CoA + H2O <=> (R)-(Homo)2-citrate + CoA (R08331, EC 2.3.3.-). Catalysed by methanogen homocitrate synthase: aksA.
(6) (R)-(Homo)2-citrate => cis-(Homo)2-aconitate. (R)-(Homo)2-citrate <=> cis-(Homo)2-aconitate + H2O (R10392, EC 4.2.1.114). Catalysed by methanogen homoaconitase large subunit: BK008_07185; methanogen homoaconitase small subunit: BK008_09225.
(7) cis-(Homo)2-aconitate => (-)-threo-Iso(homo)2-citrate. cis-(Homo)2-aconitate + H2O <=> (-)-threo-Iso(homo)2-citrate (R10393, EC 4.2.1.114). Catalysed by methanogen homoaconitase large subunit: BK008_07185; methanogen homoaconitase small subunit: BK008_09225.
- Alternative to steps 6-7: (R)-(Homo)2-citrate <=> (-)-threo-Iso(homo)2-citrate (R10391, EC 4.2.1.114). Catalysed by methanogen homoaconitase large subunit: BK008_07185; methanogen homoaconitase small subunit: BK008_09225.
(8) (-)-threo-Iso(homo)2-citrate => 2-Oxopimelate. (-)-threo-Iso(homo)2-citrate + NAD+ <=> 2-Oxopimelate + CO2 + NADH + H+ (R08214, EC 1.1.1.-). Catalysed by methanogen homoisocitrate dehydrogenase: BK008_01565.
(9) 2-Oxopimelate + Acetyl-CoA => (R)-(Homo)3-citrate. 2-Oxopimelate + Acetyl-CoA + H2O <=> (R)-(Homo)3-citrate + CoA (R08332, EC 2.3.3.-). Catalysed by methanogen homocitrate synthase: aksA.
(10) (R)-(Homo)3-citrate => cis-(Homo)3-aconitate. (R)-(Homo)3-citrate <=> cis-(Homo)3-aconitate + H2O (R10395, EC 4.2.1.114). Catalysed by methanogen homoaconitase large subunit: BK008_07185; methanogen homoaconitase small subunit: BK008_09225.
(11) cis-(Homo)3-aconitate => (-)-threo-Iso(homo)3-citrate. cis-(Homo)3-aconitate + H2O <=> (-)-threo-Iso(homo)3-citrate (R10396, EC 4.2.1.114). Catalysed by methanogen homoaconitase large subunit: BK008_07185; methanogen homoaconitase small subunit: BK008_09225.
- Alternative to steps 10-11: (R)-(Homo)3-citrate <=> (-)-threo-Iso(homo)3-citrate (R10394, EC 4.2.1.114). Catalysed by methanogen homoaconitase large subunit: BK008_07185; methanogen homoaconitase small subunit: BK008_09225.
(12) (-)-threo-Iso(homo)3-citrate => 2-Oxosuberate. (-)-threo-Iso(homo)3-citrate + NAD+ <=> 2-Oxosuberate + CO2 + NADH + H+ (R08215, EC 1.1.1.-). Catalysed by methanogen homoisocitrate dehydrogenase: BK008_01565.

F420 biosynthesis, archaea (module M00378, complete in this genome):
(1) 5-Amino-6-(1-D-ribitylamino)uracil => 5-Amino-5-(4-hydroxybenzyl)-6-(D-ribitylimino)-5,6-dihydrouracil. 5-Amino-6-(1-D-ribitylamino)uracil + L-Tyrosine + S-Adenosyl-L-methionine <=> 5-Amino-5-(4-hydroxybenzyl)-6-(D-ribitylimino)-5,6-dihydrouracil + Iminoglycine + L-Methionine + 5'-Deoxyadenosine (R12161, EC 2.5.1.147). Catalysed by 5-amino-6-(D-ribitylamino)uracil---L-tyrosine 4-hydroxyphenyl transferase: BK008_09150, BK008_10855.
(2) 5-Amino-5-(4-hydroxybenzyl)-6-(D-ribitylimino)-5,6-dihydrouracil => 7,8-Didemethyl-8-hydroxy-5-deazariboflavin. 5-Amino-5-(4-hydroxybenzyl)-6-(D-ribitylimino)-5,6-dihydrouracil + S-Adenosyl-L-methionine <=> 7,8-Didemethyl-8-hydroxy-5-deazariboflavin + Ammonia + L-Methionine + 5'-Deoxyadenosine (R12162, EC 4.3.1.32). Catalysed by 7,8-didemethyl-8-hydroxy-5-deazariboflavin synthase: BK008_03265.
(3) New starting compound: (2S)-2-Phospholactate => (2S)-Lactyl-2-diphospho-5'-guanosine. (2S)-2-Phospholactate + GTP <=> (2S)-Lactyl-2-diphospho-5'-guanosine + Diphosphate (R09397, EC 2.7.7.68). Catalysed by 2-phospho-L-lactate/phosphoenolpyruvate guanylyltransferase: BK008_11825.
(4) (2S)-Lactyl-2-diphospho-5'-guanosine + 7,8-Didemethyl-8-hydroxy-5-deazariboflavin => Coenzyme F420-0. 7,8-Didemethyl-8-hydroxy-5-deazariboflavin + (2S)-Lactyl-2-diphospho-5'-guanosine <=> Coenzyme F420-0 + GMP (R09398, EC 2.7.8.28). Catalysed by LPPG:FO 2-phospho-L-lactate transferase: BK008_06435.
(5) Coenzyme F420-0 => Coenzyme F420-1. Coenzyme F420-0 + GTP + L-Glutamate <=> Coenzyme F420-1 + GDP + Orthophosphate (R09399, EC 6.3.2.31). Catalysed by coenzyme F420-0:L-glutamate ligase / coenzyme F420-1:gamma-L-glutamate ligase: BK008_06445.
(6) Coenzyme F420-1 => Coenzyme F420. Coenzyme F420-1 + GTP + L-Glutamate <=> Coenzyme F420 + GDP + Orthophosphate (R09400, EC 6.3.2.34). Catalysed by coenzyme F420-0:L-glutamate ligase / coenzyme F420-1:gamma-L-glutamate ligase: BK008_06445.

Pyrimidine ribonucleotide biosynthesis, UMP => UDP/UTP,CDP/CTP (module M00052, complete in this genome):
(1) UMP <=> UDP. ATP + UMP <=> ADP + UDP (R00158, EC 2.7.4.22). Catalysed by uridylate kinase: BK008_07640.
(2) UDP <=> UTP. ATP + UDP <=> ADP + UTP (R00156, EC 2.7.4.6). Catalysed by nucleoside-diphosphate kinase: BK008_01435.
(3) UTP => CTP. ATP + UTP + Ammonia <=> ADP + Orthophosphate + CTP (R00571, EC 6.3.4.2). Catalysed by CTP synthase: BK008_10075. Alternatively: ATP + UTP + L-Glutamine + H2O <=> ADP + Orthophosphate + CTP + L-Glutamate (R00573, EC 6.3.4.2). Catalysed by CTP synthase: BK008_10075.
(4) CTP <=> CDP. ATP + CDP <=> ADP + CTP (R00570, EC 2.7.4.6). Catalysed by nucleoside-diphosphate kinase: BK008_01435.

Thiamine biosynthesis, archaea, AIR (+ NAD+) => TMP/TPP (module M00896, complete in this genome):
(1) Glycine + NAD+ => ADP-5-ethyl-4-methylthiazole-2-carboxylate. NAD+ + Glycine + Hydrogen sulfide <=> Nicotinamide + ADP-5-ethyl-4-methylthiazole-2-carboxylate + 3 H2O (R12026, EC 2.4.2.59). Catalysed by sulfide-dependent adenosine diphosphate thiazole synthase: BK008_01970.
(2) ADP-5-ethyl-4-methylthiazole-2-carboxylate => 2-(2-Carboxy-4-methylthiazol-5-yl)ethyl phosphate. Reaction R10711. No gene is listed for this step.
(3) New starting compound: Aminoimidazole ribotide => 4-Amino-2-methyl-5-(phosphooxymethyl)pyrimidine. Aminoimidazole ribotide + S-Adenosyl-L-methionine <=> 4-Amino-2-methyl-5-(phosphooxymethyl)pyrimidine + 5'-Deoxyadenosine + L-Methionine + Formate + CO (R03472, EC 4.1.99.17). Catalysed by phosphomethylpyrimidine synthase: BK008_05930, BK008_06180.
(4) 4-Amino-2-methyl-5-(phosphooxymethyl)pyrimidine => 4-Amino-5-hydroxymethyl-2-methylpyrimidine diphosphate. ATP + 4-Amino-2-methyl-5-(phosphooxymethyl)pyrimidine <=> ADP + 4-Amino-5-hydroxymethyl-2-methylpyrimidine diphosphate (R04509, EC 2.7.4.7). Catalysed by hydroxymethylpyrimidine/phosphomethylpyrimidine kinase: BK008_11820.
(5) 4-Amino-5-hydroxymethyl-2-methylpyrimidine diphosphate + 2-(2-Carboxy-4-methylthiazol-5-yl)ethyl phosphate => Thiamin monophosphate. 4-Amino-5-hydroxymethyl-2-methylpyrimidine diphosphate + 2-(2-Carboxy-4-methylthiazol-5-yl)ethyl phosphate <=> Thiamin monophosphate + Diphosphate + CO2 (R10712, EC 2.5.1.3). Catalysed by thiamine-phosphate diphosphorylase: BK008_09305.
(6) Thiamin monophosphate => Thiamin diphosphate. ATP + Thiamin monophosphate <=> ADP + Thiamin diphosphate (R00617, EC 2.7.4.16). Catalysed by thiamine-monophosphate kinase: BK008_04600.

Coenzyme M biosynthesis (module M00358, complete in this genome):
(1) Phosphoenolpyruvate => (2R)-O-Phospho-3-sulfolactate. (2R)-O-Phospho-3-sulfolactate <=> Sulfite + Phosphoenolpyruvate (R07476, EC 4.4.1.19). Catalysed by phosphosulfolactate synthase: BK008_08110.
(2) (2R)-O-Phospho-3-sulfolactate => (2R)-3-Sulfolactate. (2R)-O-Phospho-3-sulfolactate + H2O <=> (2R)-3-Sulfolactate + Orthophosphate (R05789, EC 3.1.3.71). Catalysed by 2-phosphosulfolactate phosphatase: BK008_03160.
(3) (2R)-3-Sulfolactate => 3-Sulfopyruvate. (2R)-3-Sulfolactate + NAD+ <=> 3-Sulfopyruvate + NADH + H+ (R07136, EC 1.1.1.337). Catalysed by L-2-hydroxycarboxylate dehydrogenase (NAD+): BK008_03315.
(4) 3-Sulfopyruvate => Sulfoacetaldehyde. 3-Sulfopyruvate <=> Sulfoacetaldehyde + CO2 (R05774, EC 4.1.1.79). Catalysed by sulfopyruvate decarboxylase subunit alpha: BK008_03320; sulfopyruvate decarboxylase subunit beta: BK008_03325.
(5) Sulfoacetaldehyde => Coenzyme M. Reaction R09153. No gene is listed for this step.

Adenine ribonucleotide biosynthesis, IMP => ADP,ATP (module M00049, complete in this genome):
(1) IMP => N6-(1,2-Dicarboxyethyl)-AMP. GTP + IMP + L-Aspartate <=> GDP + Orthophosphate + N6-(1,2-Dicarboxyethyl)-AMP (R01135, EC 6.3.4.4). Catalysed by adenylosuccinate synthase: BK008_00095.
(2) N6-(1,2-Dicarboxyethyl)-AMP => AMP. N6-(1,2-Dicarboxyethyl)-AMP <=> Fumarate + AMP (R01083, EC 4.3.2.2). Catalysed by adenylosuccinate lyase: BK008_05805.
(3) AMP => ADP. ATP + AMP <=> 2 ADP (R00127, EC 2.7.4.3). Catalysed by adenylate kinase: BK008_00245; adenylate kinase: BK008_01965.
(4) ADP => ATP. ATP + NDP <=> ADP + Nucleoside triphosphate (R00331, EC 2.7.4.6). Catalysed by nucleoside-diphosphate kinase: BK008_01435.

Cobalamin biosynthesis, aerobic, uroporphyrinogen III => precorrin 2 => cobyrinate a,c-diamide (module M00925, partly present):
(1) Uroporphyrinogen III => Precorrin 2. Reaction R03194 (BK008_08880), as in step 1 of module M00924.
(2) Precorrin 2 => Precorrin 3A. S-Adenosyl-L-methionine + Precorrin 2 <=> S-Adenosyl-L-homocysteine + Precorrin 3A + H+ (R03948, EC 2.1.1.130). Catalysed by precorrin-2/cobalt-factor-2 C20-methyltransferase: BK008_04825.
(3) Precorrin 3A => Precorrin 3B. Reaction R05217. No gene is listed for this step.
(4) Precorrin 3B => Precorrin 4. S-Adenosyl-L-methionine + Precorrin 3B <=> S-Adenosyl-L-homocysteine + Precorrin 4 (R05180, EC 2.1.1.131). Catalysed by precorrin-3B C17-methyltransferase / cobalt-factor III methyltransferase: BK008_05120.
(5) Precorrin 4 => Precorrin 5. S-Adenosyl-L-methionine + Precorrin 4 <=> S-Adenosyl-L-homocysteine + Precorrin 5 (R05181, EC 2.1.1.133). Catalysed by precorrin-4/cobalt-precorrin-4 C11-methyltransferase: BK008_00060.
(6) Precorrin 5 => Precorrin 6X. Reaction R05219. No gene is listed for this step.
(7) Precorrin 6X => Precorrin 6Y. Precorrin 6Y + NADP+ <=> Precorrin 6X + NADPH + H+ (R05150, EC 1.3.1.54). Catalysed by precorrin-6A/cobalt-precorrin-6A reductase: BK008_08205.
(8) Precorrin 6Y => Precorrin 8X. Reaction R05149. No gene is listed for this step.
(9) Precorrin 8X <=> Hydrogenobyrinate (R05177, EC 5.4.99.61). Catalysed by precorrin-8X/cobalt-precorrin-8 methylmutase: cbiC.
(10) Hydrogenobyrinate => Hydrogenobyrinate a,c diamide. Hydrogenobyrinate + 2 L-Glutamine + 2 ATP + 2 H2O <=> Hydrogenobyrinate a,c diamide + 2 Orthophosphate + 2 L-Glutamate + 2 ADP (R05224, EC 6.3.5.9). Catalysed by cobyrinic acid a,c-diamide synthase: BK008_05375.
(11) Hydrogenobyrinate a,c diamide => Cob(II)yrinate a,c diamide. Hydrogenobyrinate a,c diamide + Cobalt ion + ATP + H2O <=> Cob(II)yrinate a,c diamide + Orthophosphate + ADP + H+ (R05227, EC 6.6.1.2). Catalysed by cobaltochelatase CobN: BK008_08610, BK008_08670, BK008_08675, BK008_08680.

Heme biosynthesis, plants and bacteria, glutamate => heme (module M00121, partly present):
(1) L-Glutamate => L-Glutamyl-tRNA(Glu). tRNA(Glu) + L-Glutamate + ATP <=> L-Glutamyl-tRNA(Glu) + Diphosphate + AMP (R05578, EC 6.1.1.17). Catalysed by glutamyl-tRNA synthetase: BK008_00115.
(2) L-Glutamyl-tRNA(Glu) => (S)-4-Amino-5-oxopentanoate. L-Glutamyl-tRNA(Glu) + NADPH + H+ <=> (S)-4-Amino-5-oxopentanoate + tRNA(Glu) + NADP+ (R04109, EC 1.2.1.70). Catalysed by glutamyl-tRNA reductase: BK008_06405.
(3) (S)-4-Amino-5-oxopentanoate => 5-Aminolevulinate. 5-Aminolevulinate <=> (S)-4-Amino-5-oxopentanoate (R02272, EC 5.4.3.8). Catalysed by glutamate-1-semialdehyde 2,1-aminomutase: BK008_08810.
(4) 5-Aminolevulinate => Porphobilinogen. 2 5-Aminolevulinate <=> Porphobilinogen + 2 H2O (R00036, EC 4.2.1.24). Catalysed by porphobilinogen synthase: BK008_09890.
(5) Porphobilinogen => Hydroxymethylbilane. 4 Porphobilinogen + H2O <=> Hydroxymethylbilane + 4 Ammonia (R00084, EC 2.5.1.61). Catalysed by hydroxymethylbilane synthase: BK008_07615.
(6) Hydroxymethylbilane => Uroporphyrinogen III. Hydroxymethylbilane <=> Uroporphyrinogen III + H2O (R03165, EC 4.2.1.75). Catalysed by uroporphyrinogen-III synthase: BK008_08875.
(7) Uroporphyrinogen III => Coproporphyrinogen III. Reaction R03197. No gene is listed for this step.
(8) Coproporphyrinogen III => Protoporphyrinogen IX. Reaction R03220 or R06895. No gene is listed for this step.
(9) Protoporphyrinogen IX => Protoporphyrin. Protoporphyrinogen IX + 3 Quinone <=> Protoporphyrin + 3 Hydroquinone (R09489, EC 1.3.5.3). Catalysed by menaquinone-dependent protoporphyrinogen oxidase: BK008_06950.
(10) Protoporphyrin => Heme. Reaction R00310. No gene is listed for this step.

De novo pyrimidine biosynthesis, glutamine (+ PRPP) => UMP (module M00051, partly present):
(1) L-Glutamine => Carbamoyl phosphate. 2 ATP + L-Glutamine + HCO3- + H2O <=> 2 ADP + Orthophosphate + L-Glutamate + Carbamoyl phosphate (R00575, EC 6.3.5.5). Catalysed by carbamoyl-phosphate synthase large subunit: BK008_08180; carbamoyl-phosphate synthase small subunit: BK008_08185.
(2) Carbamoyl phosphate => N-Carbamoyl-L-aspartate. Carbamoyl phosphate + L-Aspartate <=> Orthophosphate + N-Carbamoyl-L-aspartate (R01397, EC 2.1.3.2). Catalysed by aspartate carbamoyltransferase catalytic subunit: BK008_05180; aspartate carbamoyltransferase regulatory subunit: BK008_12040.
(3) N-Carbamoyl-L-aspartate => (S)-Dihydroorotate. (S)-Dihydroorotate + H2O <=> N-Carbamoyl-L-aspartate (R01993, EC 3.5.2.3). Catalysed by dihydroorotase: BK008_02930.
(4) (S)-Dihydroorotate => Orotate. (S)-Dihydroorotate + NAD+ <=> Orotate + H+ + NADH (R01869, EC 1.3.1.14). Catalysed by dihydroorotate dehydrogenase electron transfer subunit: BK008_03435.
(5) Orotate + 5-Phospho-alpha-D-ribose 1-diphosphate => Orotidine 5'-phosphate. Orotidine 5'-phosphate + Diphosphate <=> Orotate + 5-Phospho-alpha-D-ribose 1-diphosphate (R01870, EC 2.4.2.10). Catalysed by orotate phosphoribosyltransferase: BK008_00950.
(6) Orotidine 5'-phosphate => UMP. Orotidine 5'-phosphate <=> UMP + CO2 (R00965, EC 4.1.1.23). Catalysed by orotidine-5'-phosphate decarboxylase: BK008_09395.

NAD biosynthesis, aspartate => quinolinate => NAD (module M00115, partly present):
(1) L-Aspartate => Iminoaspartate. L-Aspartate + NAD+ <=> Iminoaspartate + NADH + H+ (R07410, EC 1.4.1.21). Catalysed by aspartate dehydrogenase: BK008_02555, BK008_07220. Alternatively: L-Aspartate + NADP+ <=> Iminoaspartate + NADPH + H+ (R07407, EC 1.4.1.21). Catalysed by aspartate dehydrogenase: BK008_02555, BK008_07220.
(2) Iminoaspartate => Quinolinate. Quinolinate + 2 H2O + Orthophosphate <=> Iminoaspartate + Glycerone phosphate (R04292, EC 2.5.1.72). Catalysed by quinolinate synthase: BK008_01685.
(3) Quinolinate => Nicotinate D-ribonucleotide. Nicotinate D-ribonucleotide + Diphosphate + CO2 <=> Quinolinate + 5-Phospho-alpha-D-ribose 1-diphosphate (R03348, EC 2.4.2.19). Catalysed by nicotinate-nucleotide pyrophosphorylase (carboxylating): BK008_01195.
(4) Nicotinate D-ribonucleotide => Deamino-NAD+. Reaction R03005. No gene is listed for this step.
(5) Deamino-NAD+ => NAD+. ATP + Deamino-NAD+ + Ammonia <=> AMP + Diphosphate + NAD+ (R00189, EC 6.3.1.5). Catalysed by NAD+ synthase: BK008_05680.

Riboflavin biosynthesis, fungi, GTP => riboflavin/FMN/FAD (module M00911, partly present):
(1) GTP => 2,5-Diamino-6-(5-phospho-D-ribosylamino)pyrimidin-4(3H)-one. Reaction R00425. No gene is listed for this step.
(2) 2,5-Diamino-6-(5-phospho-D-ribosylamino)pyrimidin-4(3H)-one => 2,5-Diamino-6-(5-phospho-D-ribitylamino)pyrimidin-4(3H)-one. 2,5-Diamino-6-(5-phospho-D-ribosylamino)pyrimidin-4(3H)-one + NADH + H+ <=> 2,5-Diamino-6-(5-phospho-D-ribitylamino)pyrimidin-4(3H)-one + NAD+ (R09375, EC 1.1.1.302). Catalysed by 2,5-diamino-6-(ribosylamino)-4(3H)-pyrimidinone 5'-phosphate reductase: BK008_04065, BK008_08845. Alternatively: 2,5-Diamino-6-(5-phospho-D-ribosylamino)pyrimidin-4(3H)-one + NADPH + H+ <=> 2,5-Diamino-6-(5-phospho-D-ribitylamino)pyrimidin-4(3H)-one + NADP+ (R09376, EC 1.1.1.302). Catalysed by 2,5-diamino-6-(ribosylamino)-4(3H)-pyrimidinone 5'-phosphate reductase: BK008_04065, BK008_08845.
(3) 2,5-Diamino-6-(5-phospho-D-ribitylamino)pyrimidin-4(3H)-one => 5-Amino-6-(5'-phospho-D-ribitylamino)uracil. Reaction R09377. No gene is listed for this step.
(4) 5-Amino-6-(5'-phospho-D-ribitylamino)uracil => 5-Amino-6-(1-D-ribitylamino)uracil. Reaction R07280. No gene is listed for this step.
(5) New starting compound: D-Ribulose 5-phosphate => L-3,4-Dihydroxybutan-2-one 4-phosphate. D-Ribulose 5-phosphate <=> L-3,4-Dihydroxybutan-2-one 4-phosphate + Formate (R07281, EC 4.1.99.12). Catalysed by 3,4-dihydroxy 2-butanone 4-phosphate synthase: BK008_05545.
(6) 5-Amino-6-(1-D-ribitylamino)uracil + L-3,4-Dihydroxybutan-2-one 4-phosphate => 6,7-Dimethyl-8-(D-ribityl)lumazine. 5-Amino-6-(1-D-ribitylamino)uracil + L-3,4-Dihydroxybutan-2-one 4-phosphate <=> 6,7-Dimethyl-8-(D-ribityl)lumazine + 2 H2O + Orthophosphate (R04457, EC 2.5.1.78). Catalysed by 6,7-dimethyl-8-ribityllumazine synthase: BK008_04630.
(7) 6,7-Dimethyl-8-(D-ribityl)lumazine => Riboflavin. 2 6,7-Dimethyl-8-(D-ribityl)lumazine <=> Riboflavin + 5-Amino-6-(1-D-ribitylamino)uracil (R00066, EC 2.5.1.9). Catalysed by riboflavin synthase: BK008_08425.
(8) Riboflavin => FMN. Reaction R00549. No gene is listed for this step.
(9) FMN => FAD. Reaction R00161. No gene is listed for this step.

Coenzyme A biosynthesis, archaea, 2-oxoisovalerate => 4-phosphopantoate => CoA (module M00914, partly present):
(1) 3-Methyl-2-oxobutanoic acid => 2-Dehydropantoate. Reaction R01226. No gene is listed for this step.
(2) 2-Dehydropantoate => (R)-Pantoate. Reaction R02472. No gene is listed for this step.
(3) (R)-Pantoate => (R)-4-Phosphopantoate. ATP + (R)-Pantoate <=> ADP + (R)-4-Phosphopantoate (R09378, EC 2.7.1.169). Catalysed by pantoate kinase: BK008_08855.
(4) (R)-4-Phosphopantoate => D-4'-Phosphopantothenate. ATP + (R)-4-Phosphopantoate + beta-Alanine <=> AMP + Diphosphate + D-4'-Phosphopantothenate (R09379, EC 6.3.2.36). Catalysed by 4-phosphopantoate---beta-alanine ligase: BK008_10055.
(5) D-4'-Phosphopantothenate => (R)-4'-Phosphopantothenoyl-L-cysteine. CTP + D-4'-Phosphopantothenate + L-Cysteine <=> CMP + Diphosphate + (R)-4'-Phosphopantothenoyl-L-cysteine (R04231, EC 6.3.2.5). Catalysed by phosphopantothenoylcysteine decarboxylase / phosphopantothenate---cysteine ligase: BK008_03615.
(6) (R)-4'-Phosphopantothenoyl-L-cysteine => Pantetheine 4'-phosphate. (R)-4'-Phosphopantothenoyl-L-cysteine <=> Pantetheine 4'-phosphate + CO2 (R03269, EC 4.1.1.36). Catalysed by phosphopantothenoylcysteine decarboxylase / phosphopantothenate---cysteine ligase: BK008_03615.
(7) Pantetheine 4'-phosphate => Dephospho-CoA. ATP + Pantetheine 4'-phosphate <=> Diphosphate + Dephospho-CoA (R03035, EC 2.7.7.3). Catalysed by pantetheine-phosphate adenylyltransferase: BK008_00735.
(8) Dephospho-CoA => CoA. GTP + Dephospho-CoA <=> GDP + CoA (R12608, EC 2.7.1.237). Catalysed by GTP-dependent dephospho-CoA kinase: BK008_01475.

Methanofuran biosynthesis (module M00935, partly present):
(1) D-Glyceraldehyde 3-phosphate => (5-Formylfuran-3-yl)methyl phosphate. (5-Formylfuran-3-yl)methyl phosphate + Orthophosphate + 2 H2O <=> 2 D-Glyceraldehyde 3-phosphate (R10935, EC 4.2.3.153). Catalysed by (5-formylfuran-3-yl)methyl phosphate synthase: BK008_11695.
(2) (5-Formylfuran-3-yl)methyl phosphate => [5-(Aminomethyl)furan-3-yl]methyl phosphate. Reaction R11038. No gene is listed for this step.
(3) [5-(Aminomethyl)furan-3-yl]methyl phosphate => [5-(Aminomethyl)furan-3-yl]methyl diphosphate. [5-(Aminomethyl)furan-3-yl]methyl phosphate + ATP <=> [5-(Aminomethyl)furan-3-yl]methyl diphosphate + ADP (R11039, EC 2.7.4.31). Catalysed by 5-(aminomethyl)-3-furanmethanol phosphate kinase: BK008_02495.
(4) New starting compound: L-Tyrosine => Tyramine. L-Tyrosine <=> Tyramine + CO2 (R00736, EC 4.1.1.25). Catalysed by tyrosine decarboxylase / aspartate 1-decarboxylase: BK008_02890.
(5) Tyramine => gamma-Glutamyltyramine. ATP + Tyramine + L-Glutamate <=> ADP + Orthophosphate + gamma-Glutamyltyramine (R10902, EC 6.3.4.24). Catalysed by tyramine---L-glutamate ligase: BK008_09255.
(6) [5-(Aminomethyl)furan-3-yl]methyl diphosphate + gamma-Glutamyltyramine => (4-{4-[2-(gamma-L-Glutamylamino)ethyl]phenoxymethyl}furan-2-yl)methanamine. [5-(Aminomethyl)furan-3-yl]methyl diphosphate + gamma-Glutamyltyramine <=> (4-{4-[2-(gamma-L-Glutamylamino)ethyl]phenoxymethyl}furan-2-yl)methanamine + Diphosphate (R11040, EC 2.5.1.131). Catalysed by (4-(4-[2-(gamma-L-glutamylamino)ethyl]phenoxymethyl)furan-2-yl)methanamine synthase: BK008_09250.

Molybdenum cofactor biosynthesis, GTP => molybdenum cofactor (module M00880, partly present):
(1) GTP => (8S)-3',8-Cyclo-7,8-dihydroguanosine 5'-triphosphate. GTP + S-Adenosyl-L-methionine + Reduced acceptor <=> (8S)-3',8-Cyclo-7,8-dihydroguanosine 5'-triphosphate + 5'-Deoxyadenosine + L-Methionine + Acceptor (R09394, EC 4.1.99.22). Catalysed by GTP 3',8-cyclase: BK008_05960.
(2) (8S)-3',8-Cyclo-7,8-dihydroguanosine 5'-triphosphate => Precursor Z. Reaction R11372. No gene is listed for this step.
(3) Precursor Z => Molybdopterin. Precursor Z + 2 Thiocarboxy-[sulfur-carrier protein] <=> Molybdopterin + 2 Sulfur-carrier protein (R09395, EC 2.8.1.12). Catalysed by molybdopterin synthase catalytic subunit: BK008_11735.
(4) Molybdopterin => Adenylated molybdopterin. ATP + Molybdopterin <=> Diphosphate + Adenylated molybdopterin (R09726, EC 2.7.7.75). Catalysed by molybdopterin adenylyltransferase: BK008_00945.
(5) Adenylated molybdopterin => Molybdoenzyme molybdenum cofactor. Adenylated molybdopterin + Molybdate <=> Molybdoenzyme molybdenum cofactor + AMP + H2O (R09735, EC 2.10.1.1). Catalysed by molybdopterin molybdotransferase: BK008_04785, BK008_07480.

Coenzyme F430 biosynthesis, sirohydrochlorin => coenzyme F430 (module M00836, partly present):
(1) Sirohydrochlorin => Nickel-sirohydrochlorin. Sirohydrochlorin + Nickel(2+) <=> Nickel-sirohydrochlorin + 2 H+ (R11626, EC 4.99.1.11). Catalysed by sirohydrochlorin cobalto/nickelchelatase: BK008_04595.
(2) Nickel-sirohydrochlorin => Nickel-sirohydrochlorin a,c-diamide. Reaction R11627. No gene is listed for this step.
(3) Nickel-sirohydrochlorin a,c-diamide => 15,17(3)-Seco-F430-17(3)-acid. ATP + Nickel-sirohydrochlorin a,c-diamide + 3 Reduced acceptor + H2O <=> ADP + Orthophosphate + 15,17(3)-Seco-F430-17(3)-acid + 3 Acceptor (R11628, EC 6.3.3.7). Catalysed by Ni-sirohydrochlorin a,c-diamide reductive cyclase subunit CfbC: BK008_07360; Ni-sirohydrochlorin a,c-diamide reductive cyclase subunit CfbD: BK008_05605.
(4) 15,17(3)-Seco-F430-17(3)-acid => Coenzyme F430. 15,17(3)-Seco-F430-17(3)-acid + ATP <=> Coenzyme F430 + ADP + Orthophosphate (R11629, EC 6.4.1.9). Catalysed by coenzyme F430 synthetase: BK008_07610.

Further reactions:
- Adenylyl-[sulfur-carrier protein] => Thiocarboxy-[sulfur-carrier protein]. [Enzyme]-S-sulfanylcysteine + Adenylyl-[sulfur-carrier protein] + Reduced acceptor <=> AMP + Thiocarboxy-[sulfur-carrier protein] + [Enzyme]-cysteine + Acceptor (R07461, EC 2.8.1.4). Catalysed by tRNA uracil 4-sulfurtransferase: BK008_10165.
- 1,4-Dihydroxy-2-naphthoate + all-trans-Polyprenyl diphosphate => Demethylmenaquinol. all-trans-Polyprenyl diphosphate + 1,4-Dihydroxy-2-naphthoate <=> Demethylmenaquinol + Diphosphate + CO2 (R10757, EC 2.5.1.74). Catalysed by 1,4-dihydroxy-2-naphthoate polyprenyltransferase: BK008_00770.
- 4-Hydroxy-3-polyprenylbenzoate => 2-Polyprenylphenol. 2-Polyprenylphenol + CO2 <=> 4-Hydroxy-3-polyprenylbenzoate (R04985, EC 4.1.1.98). Catalysed by flavin prenyltransferase: BK008_11725.
- Adenosyl cobyrinate a,c diamide => Adenosyl cobyrinate hexaamide. Adenosyl cobyrinate a,c diamide + 4 L-Glutamine + 4 ATP + 4 H2O <=> Adenosyl cobyrinate hexaamide + 4 L-Glutamate + 4 Orthophosphate + 4 ADP (R05225, EC 6.3.5.10). Catalysed by adenosylcobyric acid synthase: BK008_08320.
- Adenosyl cobyrinate hexaamide => Adenosyl cobinamide. ATP + Adenosyl cobyrinate hexaamide + (R)-1-Aminopropan-2-ol <=> ADP + Orthophosphate + Adenosyl cobinamide (R07302, EC 6.3.1.10). Catalysed by adenosylcobinamide-phosphate synthase: BK008_05160.
- Adenosyl cobyrinate hexaamide => Adenosyl cobinamide phosphate. Adenosyl cobyrinate hexaamide + D-1-Aminopropan-2-ol O-phosphate + ATP <=> Adenosyl cobinamide phosphate + ADP + Orthophosphate (R06529, EC 6.3.1.10). Catalysed by adenosylcobinamide-phosphate synthase: BK008_05160.
- Adenosine-GDP-cobinamide + alpha-Ribazole => Cobamide coenzyme. Cobamide coenzyme + GMP <=> Adenosine-GDP-cobinamide + alpha-Ribazole (R05223, EC 2.7.8.26). Catalysed by adenosylcobinamide-GDP ribazoletransferase: BK008_02865.
- L-Formylkynurenine => L-Kynurenine. L-Formylkynurenine + H2O <=> Formate + L-Kynurenine (R01959, EC 3.5.1.9). Catalysed by arylformamidase: BK008_05245.
- D-Mannose 1-phosphate => GDP-mannose. GTP + D-Mannose 1-phosphate <=> Diphosphate + GDP-mannose (R00885, EC 2.7.7.13). Catalysed by mannose-1-phosphate guanylyltransferase: BK008_02130.
- D-Glucose 1-phosphate => UDP-glucose. UTP + D-Glucose 1-phosphate <=> Diphosphate + UDP-glucose (R00289, EC 2.7.7.9). Catalysed by UTP--glucose-1-phosphate uridylyltransferase: BK008_07320.
- UDP-glucose => UDP-glucuronate. UDP-glucose + H2O + 2 NAD+ <=> UDP-glucuronate + 2 NADH + 2 H+ (R00286, EC 1.1.1.22). Catalysed by UDPglucose 6-dehydrogenase: BK008_01780.
- L-Valine <=> 3-Methyl-2-oxobutanoic acid. L-Valine + 2-Oxoglutarate <=> 3-Methyl-2-oxobutanoic acid + L-Glutamate (R01214, EC 2.6.1.42). Catalysed by branched-chain amino acid aminotransferase: BK008_05255.
- L-Aspartate => beta-Alanine. L-Aspartate <=> beta-Alanine + CO2 (R00489, EC 4.1.1.11). Catalysed by tyrosine decarboxylase / aspartate 1-decarboxylase: BK008_02890.
- Tetrahydrofolate => 5,10-Methylenetetrahydrofolate. 5,10-Methylenetetrahydrofolate + Glycine + H2O <=> Tetrahydrofolate + L-Serine (R00945, EC 2.1.2.1). Catalysed by glycine hydroxymethyltransferase: BK008_04680.
- D-Ribose 5-phosphate + D-Glyceraldehyde 3-phosphate + L-Glutamine => Pyridoxal phosphate. D-Ribose 5-phosphate + D-Glyceraldehyde 3-phosphate + L-Glutamine <=> Pyridoxal phosphate + L-Glutamate + 3 H2O + Orthophosphate (R10089, EC 4.3.3.6). Catalysed by pyridoxal 5'-phosphate synthase pdxS subunit: BK008_01650; pyridoxal 5'-phosphate synthase pdxT subunit: BK008_01600.
- Phylloquinone => Phylloquinol. Phylloquinone + NADH + H+ <=> Phylloquinol + NAD+ (R03816, EC 1.6.5.2). Catalysed by NAD(P)H dehydrogenase (quinone): BK008_04075; NAD(P)H dehydrogenase (quinone): BK008_04165.
- 7,8-Dihydroneopterin 3'-triphosphate => 6-Pyruvoyltetrahydropterin. 7,8-Dihydroneopterin 3'-triphosphate <=> 6-Pyruvoyltetrahydropterin + Triphosphate (R04286, EC 4.2.3.12). Catalysed by 6-pyruvoyltetrahydropterin/6-carboxytetrahydropterin synthase: BK008_03685.
- 4-Methyl-5-(2-phosphooxyethyl)thiazole + 4-Amino-5-hydroxymethyl-2-methylpyrimidine diphosphate => Thiamin monophosphate. 4-Amino-5-hydroxymethyl-2-methylpyrimidine diphosphate + 4-Methyl-5-(2-phosphooxyethyl)thiazole <=> Diphosphate + Thiamin monophosphate (R03223, EC 2.5.1.3). Catalysed by thiamine-phosphate diphosphorylase: BK008_09305.
- Menaquinone => Menaquinol. Menaquinone + H+ + NADH <=> Menaquinol + NAD+ (R02964, EC 1.6.5.2). Catalysed by NAD(P)H dehydrogenase (quinone): BK008_04075; NAD(P)H dehydrogenase (quinone): BK008_04165.
- NAD+ => NADP+. ATP + NAD+ <=> ADP + NADP+ (R00104, EC 2.7.1.23). Catalysed by NAD+ kinase: BK008_07605.
- 6-Hydroxymethyl-7,8-dihydropterin diphosphate => N-[(7,8-Dihydropterin-6-yl)methyl]-4-(beta-D-ribofuranosyl)aniline 5'-phosphate. 6-Hydroxymethyl-7,8-dihydropterin diphosphate + 4-(beta-D-Ribofuranosyl)aniline 5'-phosphate <=> N-[(7,8-Dihydropterin-6-yl)methyl]-4-(beta-D-ribofuranosyl)aniline 5'-phosphate + Diphosphate (R10339, EC 2.5.1.105). Catalysed by 7,8-dihydropterin-6-yl-methyl-4-(beta-D-ribofuranosyl)aminobenzene 5'-phosphate synthase: BK008_07350.
- 4-Amino-5-hydroxymethyl-2-methylpyrimidine => 4-Amino-2-methyl-5-(phosphooxymethyl)pyrimidine. ATP + 4-Amino-5-hydroxymethyl-2-methylpyrimidine <=> ADP + 4-Amino-2-methyl-5-(phosphooxymethyl)pyrimidine (R03471, EC 2.7.1.49). Catalysed by hydroxymethylpyrimidine/phosphomethylpyrimidine kinase: BK008_11820.
- Enzyme N6-(dihydrolipoyl)lysine <=> Enzyme N6-(lipoyl)lysine. Enzyme N6-(dihydrolipoyl)lysine + NAD+ <=> Enzyme N6-(lipoyl)lysine + NADH + H+ (R07618, EC 1.8.1.4). Catalysed by dihydrolipoyl dehydrogenase: BK008_07090.
- L-Methionine => S-Adenosyl-L-methionine. Orthophosphate + Diphosphate + S-Adenosyl-L-methionine <=> ATP + L-Methionine + H2O (R00177, EC 2.5.1.6). Catalysed by S-adenosylmethionine synthetase: BK008_04710.
- Nicotinate => Nicotinate D-ribonucleotide. Nicotinate D-ribonucleotide + Diphosphate + ADP + Orthophosphate <=> Nicotinate + 5-Phospho-alpha-D-ribose 1-diphosphate + ATP + H2O + H+ (R01724, EC 6.3.4.21). Catalysed by nicotinate phosphoribosyltransferase: BK008_04225.
- L-Cysteine => [Enzyme]-S-sulfanylcysteine. [Enzyme]-cysteine + L-Cysteine <=> [Enzyme]-S-sulfanylcysteine + L-Alanine (R07460, EC 2.8.1.7). Catalysed by cysteine desulfurase: BK008_10150.
- 7,8-Dihydromethanopterin => 5,6,7,8-Tetrahydromethanopterin. 5,6,7,8-Tetrahydromethanopterin + Acceptor <=> 7,8-Dihydromethanopterin + Reduced acceptor (R10802, EC 1.5.99.15). Catalysed by dihydromethanopterin reductase (acceptor): BK008_04685.

Modules complete in this genome:
- Coenzyme M biosynthesis (M00358)
- Adenine ribonucleotide biosynthesis, IMP => ADP,ATP (M00049)
- Pyrimidine ribonucleotide biosynthesis, UMP => UDP/UTP,CDP/CTP (M00052)
- F420 biosynthesis, archaea (M00378)
- 2-Oxocarboxylic acid chain extension, 2-oxoglutarate => 2-oxoadipate => 2-oxopimelate => 2-oxosuberate (M00608)
- Pyridoxal phosphate biosynthesis, R5P + glyceraldehyde-3P + glutamine => pyridoxal-P (M00916)
- Thiamine biosynthesis, archaea, AIR (+ NAD+) => TMP/TPP (M00896)
- Cobalamin biosynthesis, anaerobic, uroporphyrinogen III => sirohydrochlorin => cobyrinate a,c-diamide (M00924)
